tRNA metabolism in Saccharomyces cerevisiae S288C
Subsystem of The Consensus Genome-Scale Metabolic Model of Yeast (hongzhonglu/digital_cell_course), a genome-scale metabolic model of Saccharomyces cerevisiae S288C. It holds 26 reactions and 26 genes.

1. Asparaginyl-tRNA synthetase (r_0212), EC 6.1.1.22
   ATP + L-asparagine + tRNA(Asn) => AMP + Asn-tRNA(Asn) + diphosphate  (cytoplasm)
   Genes: DED81
   Evidence: PMID 9605503

2. Aspartyl-tRNA synthetase (r_0220), EC 6.1.1.12
   ATP + L-aspartate + tRNA(Asp) => AMP + Asp-tRNA(Asp) + diphosphate  (cytoplasm)
   Genes: DPS1
   Evidence: PMID 3902099

3. Aspartyl-tRNA synthetase (r_0221), EC 6.1.1.12
   ATP + L-aspartate + tRNA(Asp) => AMP + Asp-tRNA(Asp) + diphosphate  (mitochondrion)
   Genes: MSD1
   Evidence: PMID 2668951

4. cysteinyl-tRNA synthetase (r_0313), EC 6.1.1.16
   ATP + L-cysteine + tRNA(Cys) => AMP + Cys-tRNA(Cys) + diphosphate  (cytoplasm)
   Genes: CRS1
   Evidence: PMID 9523015

5. glutaminyl-tRNA synthetase (r_0478), EC 6.1.1.18
   ATP + L-glutamine + tRNA(Gln) => AMP + diphosphate + Gln-tRNA(Gln)  (cytoplasm)
   Genes: GLN4
   Evidence: PMID 2991203

6. glutamyl-tRNA synthetase (r_0479), EC 6.1.1.17
   ATP + L-glutamate + tRNA(Glu) => AMP + diphosphate + Glu-tRNA(Glu)  (cytoplasm)
   Genes: GUS1

7. histidyl-tRNA synthetase (r_0539), EC 6.1.1.21
   ATP + L-histidine + tRNA(His) => AMP + diphosphate + His-tRNA(His)  (cytoplasm)
   Genes: HTS1
   Evidence: PMID 1459448

8. histidyl-tRNA synthetase (r_0540), EC 6.1.1.21
   ATP + L-histidine + tRNA(His) => AMP + diphosphate + His-tRNA(His)  (mitochondrion)
   Genes: HTS1
   Evidence: PMID 1459448

9. isoleucyl-tRNA synthetase (r_0665), EC 6.1.1.5
   ATP + L-isoleucine + tRNA(Ile) => AMP + diphosphate + Ile-tRNA(Ile)  (cytoplasm)
   Genes: ILS1
   Evidence: PMID 7619074

10. leucyl-tRNA synthetase (r_0701), EC 6.1.1.4
   ATP + L-leucine + tRNA(Leu) => AMP + diphosphate + Leu-tRNA(Leu)  (cytoplasm)
   Genes: CDC60
   Evidence: PMID 9742237

11. lysyl-tRNA synthetase (r_0711), EC 6.1.1.6
   ATP + L-lysine + tRNA(Lys) => AMP + diphosphate + Lys-tRNA(Lys)  (cytoplasm)
   Genes: KRS1
   Evidence: PMID 2903861

12. methionyl-tRNA synthetase (r_0729), EC 6.1.1.10
   ATP + L-methionine + tRNA(Met) => AMP + diphosphate + Met-tRNA(Met)  (cytoplasm)
   Genes: MES1
   Evidence: PMID 6304034

13. phenylalanyl-tRNA synthetase (r_0852), EC 6.1.1.20
   ATP + L-phenylalanine + tRNA(Phe) => AMP + diphosphate + Phe-tRNA(Phe)  (cytoplasm)
   Genes: FRS2 and FRS1
   Evidence: PMID 3049607

14. prolyl-tRNA synthetase (r_0941), EC 6.1.1.15
   ATP + L-proline + tRNA(Pro) => AMP + diphosphate + Pro-tRNA(Pro)  (cytoplasm)
   Genes: YHR020W
   Note: model.S(601,719) curated (PR #222)

15. seryl-tRNA synthetase (r_0995), EC 6.1.1.11
   ATP + L-serine + tRNA(Ser) => AMP + diphosphate + Ser-tRNA(Ser)  (cytoplasm)
   Genes: SES1 or DIA4
   Evidence: PMID 3031581

16. threonyl-tRNA synthetase (r_1042), EC 6.1.1.3
   ATP + L-threonine + tRNA(Thr) => AMP + diphosphate + Thr-tRNA(Thr)  (cytoplasm)
   Genes: THS1
   Evidence: PMID 2995918

17. tryptophanyl-tRNA synthetase (r_1057), EC 6.1.1.2
   ATP + L-tryptophan + tRNA(Trp) => AMP + diphosphate + Trp-tRNA(Trp)  (cytoplasm)
   Genes: WRS1
   Evidence: PMID 9046085

18. valyl-tRNA synthetase (r_1089), EC 6.1.1.9
   ATP + L-valine + tRNA(Val) => AMP + diphosphate + Val-tRNA(Val)  (cytoplasm)
   Genes: VAS1
   Evidence: PMID 3294828

19. valyl-tRNA synthetase (r_1090), EC 6.1.1.9
   ATP + L-valine + tRNA(Val) => AMP + diphosphate + Val-tRNA(Val)  (mitochondrion)
   Genes: VAS1
   Evidence: PMID 3294828

20. D-aminoacyl-tRNA deacylase (DTD) (EC 3.1.1.96) (D-tyrosyl-tRNA(Tyr) deacylase) (Gly-tRNA(Ala) deacylase) (EC 3.1.1.-) (r_4218)
   H2O + Glycyl-tRNA(Ala) <=> H+ + L-glycine + tRNA(Ala)  (cytoplasm)
   Genes: DTD1
   Note: added after new annotation (PR #142) | model.S(601,3584) curated (PR #222)

21. glycyl-tRNA synthetase (r_0512), EC 6.1.1.14
   ATP + L-glycine + tRNA(Gly) => AMP + diphosphate + Gly-tRNA(Gly)  (cytoplasm)
   Genes: GRS1 or GRS2
   Evidence: PMID 10874035

22. alanyl-tRNA synthetase (r_0157), EC 6.1.1.7
   ATP + L-alanine + tRNA(Ala) => Ala-tRNA(Ala) + AMP + diphosphate  (cytoplasm)
   Genes: ALA1
   Evidence: PMID 7761427

23. D-aminoacyl-tRNA deacylase (DTD) (EC 3.1.1.96) (D-tyrosyl-tRNA(Tyr) deacylase) (Gly-tRNA(Ala) deacylase) (EC 3.1.1.-) (r_4219)
   H2O + D-tyrosyl-tRNA(Tyr) <=> H+ + tRNA(Tyr) + D-tyrosine  (cytoplasm)
   Genes: DTD1
   Note: added after new annotation (PR #142)

24. tyrosyl-tRNA synthetase (r_1066), EC 6.1.1.1
   ATP + L-tyrosine + tRNA(Tyr) => AMP + diphosphate + Tyr-tRNA(Tyr)  (cytoplasm)
   Genes: TYS1
   Evidence: PMID 8509419

25. arginyl-tRNA synthetase (r_0209), EC 6.1.1.19
   ATP + L-arginine + tRNA(Arg) => AMP + Arg-tRNA(Arg) + diphosphate  (cytoplasm)
   Genes: YDR341C

26. L-arginyl-tRNA(Arg):protein arginyltransferase (r_4239), EC 2.3.2.8
   Arg-tRNA(Arg) + generic protein <=> H+ + tRNA(Arg) + L-Arginyl-protein  (cytoplasm)
   Genes: ATE1
   Note: added after new annotation (PR #142)